Butanoate metabolism in Saccharomyces cerevisiae S288C
Subsystem of The Consensus Genome-Scale Metabolic Model of Yeast (hongzhonglu/digital_cell_course), a genome-scale metabolic model of Saccharomyces cerevisiae S288C. It holds 6 reactions and 5 genes.

1. (R,R)-butanediol dehydrogenase, EC 1.1.1.4
   (R,R)-2,3-butanediol + NAD <=> (R)-acetoin + H+ + NADH  (cytoplasm)
   Genes: BDH1

2. acetaldehyde condensation, EC 4.1.1.-, 4.1.1.1, 4.1.1.43, 4.1.1.74
   2 acetaldehyde => (R)-acetoin  (cytoplasm)
   Genes: PDC6 or PDC1 or PDC5
   Evidence: PMID 12902239

3. (R)-Acetoin:NAD+ oxidoreductase, EC 1.1.1.303
   H+ + NADH + diacetyl => (R)-acetoin + NAD  (cytoplasm)
   Genes: BDH2
   Note: added after new annotation (PR #142) | rxnDirection curated (PR #227)

4. Probable diacetyl reductase [(R)-acetoin forming] 2 (EC 1.1.1.303)
   NAD [nucleus] + (R)-acetoin [nucleus] <=> H+ [cytoplasm] + diacetyl [nucleus] + NADH [nucleus]
   Genes: BDH2
   Note: added after new annotation (PR #142)

5. Acetoacetate:CoA ligase (AMP-forming), EC 6.2.1.16
   ATP + CoA + acetoacetate => acetoacetyl-CoA + AMP + diphosphate  (cytoplasm)
   Note: added after the Biolog update (PR #149); rhea:16117;acetoacetate_C Source

6. meso-2,3-butanediol dehydrogenase, EC 1.1.1.-
   NAD + meso-2,3-butanediol <=> H+ + NADH + acetoin  (cytoplasm)
   Genes: BDH2 or BDH1
   Note: New rxns from databases curation (PR #304)